One subsystem of AGORA2 Escherichia coli O111 H str 11128, a genome-scale metabolic model of Escherichia coli O111 H str 11128, version 2.01: 16 reactions and 17 genes.

1. arabinose-5-phosphate isomerase, EC 5.3.1.13
   D-ribulose 5-phosphate(2-) <-> D-Arabinose 5-phosphate  (cytosol)
   Genes: ECO111_RS21030 or ECO111_RS18530

2. altronate hydrolase, EC 4.2.1.7
   D-Altronate -> 2-Dehydro-3-deoxy-D-gluconate + H2O  (cytosol)
   Genes: ECO111_RS20465

3. 2-dehydro-3-deoxygluconokinase, EC 2.7.1.178, 2.7.1.45
   2-Dehydro-3-deoxy-D-gluconate + ATP -> 2-Dehydro-3-deoxy-D-gluconate 6-phosphate + ADP + H+  (cytosol)
   Genes: ECO111_RS22705

4. L-arabinose isomerase, EC 5.3.1.4
   L-arabinose <-> L-Ribulose  (cytosol)
   Genes: ECO111_RS00330

5. glucuronate isomerase (D-glucuronate), EC 5.3.1.12
   D-glucuronate <-> D-Fructuronate  (cytosol)
   Genes: ECO111_RS20470

6. Mannonate oxidoreductase, EC 1.1.1.57
   D-Mannonate + NAD+ <-> D-Fructuronate + H+ + NADH  (cytosol)
   Genes: ECO111_RS27310 or ECO111_RS10220

7. glucuronate isomerase (D-galacturonate), EC 5.3.1.12
   D-Galacturonate <-> D-Tagaturonate  (cytosol)
   Genes: ECO111_RS20470

8. tagaturonate reductase, EC 1.1.1.58
   D-Altronate + NAD+ <-> H+ + NADH + D-Tagaturonate  (cytosol)
   Genes: ECO111_RS10075

9. 3-keto-L-gulonate 6-phosphate decarboxylase, EC 4.1.1.85
   3-keto-L-gulonate-6-phosphate + H+ -> CO2 + L-Xylulose 5-phosphate  (cytosol)
   Genes: ECO111_RS26445

10. L-ribulose-5-phosphate 3-epimerase, EC 5.1.3.22, 5.-.-.-
   L-Ribulose 5-phosphate <-> L-Xylulose 5-phosphate  (cytosol)
   Genes: 585396.4.4337_38.peg or 585396.4.5228_37.peg

11. D-mannonate hydrolyase, EC 4.2.1.8
   D-Mannonate -> 2-Dehydro-3-deoxy-D-gluconate + H2O  (cytosol)
   Genes: ECO111_RS27305

12. L-ribulose-phosphate 4-epimerase, EC 5.1.3.4
   L-Ribulose 5-phosphate <-> D-xylulose 5-phosphate(2-)  (cytosol)
   Genes: ECO111_RS00325

13. Rhamnulokinase, EC 2.7.1.5
   ATP + L-xylulose <-> ADP + H+ + L-Xylulose 1-phosphate  (cytosol)
   Genes: ECO111_RS24800

14. xylose isomerase, EC 5.3.1.5
   aldehydo-D-xylose <-> D-xylulose  (cytosol)
   Genes: ECO111_RS22950

15. 3-Dehydro-L-gulonate:NAD+ 2-oxidoreductase, EC 1.1.1.130
   3-dehydro-L-gulonate + NADP+ <-> (4R,5S)-4,5,6-trihydroxy-2,3-dioxohexanoate + H+ + NADPH  (cytosol)
   Genes: ECO111_RS23005

16. 2,3 dioxo-L-gulonate reductase, EC 1.1.1.-
   (4R,5S)-4,5,6-trihydroxy-2,3-dioxohexanoate + H+ + NADH -> 3-dehydro-L-gulonate + NAD+  (cytosol)
   Genes: ECO111_RS23005

Subsystem: Pentose and glucuronate interconversions